SRR9275396.asm1 (Gibbons-Lab/2021_microbiome_course_data): Reactions with no subsystem
Organism: an organism or community that the file does not name
47 reactions and 34 genes.

1. Aryl alcohol dehydrogenase (AALDH)
   NADH + Phenylacetaldehyde ⇌ NAD+ + Phenylethyl alcohol  (cytosol)
   Genes: k141_78_12

2. Phosphoadenylyl selenate reductase  thioredoxin (ADSELR)
   3'-Phosphoadenylylselenate + Reduced thioredoxin → 2 H+ + Adenosine 3',5'-bisphosphate + Selenite + Oxidized thioredoxin  (cytosol)
   Genes: k141_125_116 or k141_12_88 or k141_83_232

3. Phosphomethylpyrimidine synthase (AHMMPS2)
   5-amino-1-(5-phospho-D-ribosyl)imidazole + S-Adenosyl-L-methionine → 4-Amino-2-methyl-5-phosphomethylpyrimidine + Carbon monoxide + 5'-Deoxyadenosine + Formate + H+ + L-Methionine  (cytosol)
   Genes: k141_94_25

4. 4-amino-5-hydroxymethyl-2-methylpyrimidine 5-phosphotransferase (ATP) (AHMMPDPT)
   4-Amino-2-methyl-5-phosphomethylpyrimidine + ATP → 2-Methyl-4-amino-5-hydroxymethylpyrimidine diphosphate + ADP + H+  (cytosol)

5. Biomass reaction (Growth)
   0.000223 10-Formyltetrahydrofolate + 0.513689 L-Alanine + 0.000223 S-Adenosyl-L-methionine + 0.295792 L-Arginine + 0.241055 L-Asparagine + 0.241055 L-Aspartate + 54.1248 ATP + 0.005205 Calcium + 0.005205 Chloride + 0.000576 CoA + 0.0001 Co2+ + 0.133508 CTP + 0.000709 Copper + 0.09158 L-Cysteine + 0.026166 DATP + 0.027017 DCTP + 0.027017 DGTP + 0.026166 DTTP + 0.000223 FAD + 0.006715 Fe2+ + 0.007808 Iron (Fe3+) + 0.26316 L-Glutamine + 0.26316 L-Glutamate + 0.612638 Glycine + 0.215096 GTP + 48.6015 H2O + 0.094738 L-Histidine + 0.290529 L-Isoleucine + 0.195193 Potassium + 0.450531 L-Leucine + 0.343161 L-Lysine + 0.153686 L-Methionine + 0.008675 Magnesium + 0.000223 5,10-Methylenetetrahydrofolate + 0.000691 Manganese + 0.0001 Menaquinol 8 + 0.001831 NAD+ + 0.000447 NADP+ + 0.185265 L-Phenylalanine + 0.221055 L-Proline + 0.000223 Pyridoxal 5'-phosphate + 0.000223 Riboflavin C17H20N4O6 + 0.215792 L-Serine + 0.004338 Sulfate + 0.000223 5,6,7,8-Tetrahydrofolate + 0.000223 Thiamine diphosphate + 0.253687 L-Threonine + 0.056843 L-Tryptophan + 0.137896 L-Tyrosine + 0.1 Undecaprenyl-diphospho-N-acetylmuramoyl-(N-acetylglucosamine)-L-ala-D-glu-meso-2,6-diaminopimeloyl-D-ala-D-ala + 0.144104 UTP + 0.423162 L-Valine + 0.000341 Zinc → 53.95 ADP + 53.95 H+ + 53.9457 Phosphate + 0.773903 Diphosphate  (cytosol)

6. Alcohol dehydrogenase  forward rxn  ethanol   acetaldehyde (ALCDpp)
   Ethanol + Pyrroloquinoline-quinone → Acetaldehyde + Reduced pyrroloquinoline-quinone  (periplasm)
   Genes: k141_46_43

7. Anthranilate synthase (NH3) (ANSN)
   Chorismate + Ammonia → Anthranilate + H2O + Pyruvate  (cytosol)
   Genes: k141_21_32 and k141_21_33

8. Pyruvate acetaldehydetransferase (decarboxylating) (ACLSa_1)
   2 H+ + Pyruvate + Thiamine diphosphate → 2-(alpha-Hydroxyethyl)thiamine diphosphate + CO2  (cytosol)
   Genes: k141_124_94

9. 2-aceto-2-hydroxybutanoate synthase (ACHBS2)
   2-(alpha-Hydroxyethyl)thiamine diphosphate + 2-Oxobutanoate → (S)-2-Aceto-2-hydroxybutanoate + H+ + Thiamine diphosphate  (cytosol)
   Genes: k141_124_94

10. Acetolactate synthase (ACLSb_1)
   2-(alpha-Hydroxyethyl)thiamine diphosphate + Pyruvate → (S)-2-Acetolactate + H+ + Thiamine diphosphate  (cytosol)
   Genes: k141_124_94

11. L-alanine dehydrogenase (ALAD_L2)
   2 H+ + NADH + Ammonia + Pyruvate → L-Alanine + H2O + NAD+  (cytosol)
   Genes: k141_110_35

12. L-aspartate oxidase (deaminating; oxaloacetate) (ASPO5_2)
   L-Aspartate + H2O + O2 → Hydrogen peroxide + H+ + Ammonia + Oxaloacetate  (cytosol)
   Genes: k141_153_60

13. CTP synthase (NH3) (CTPS1_2)
   ATP + Ammonia + UTP → ADP + CTP + H+ + Phosphate  (cytosol)
   Genes: k141_92_22

14. Diaminohydroxyphosphoribosylaminopyrimidine deaminase (DHPPDA_2)
   2 5 Diamino 6 hydroxy 4 5 phosphoribosylamino pyrimidine + H2O → 5-Amino-6-(5'-phosphoribosylamino)uracil + Ammonia  (cytosol)
   Genes: k141_153_281

15. FGFT
   N2-Formyl-N1-(5-phospho-D-ribosyl)glycinamide + 2 H+ + 5,6,7,8-Tetrahydrofolate → N1-(5-Phospho-D-ribosyl)glycinamide + H2O + 5,10-Methenyltetrahydrofolate  (cytosol)
   Genes: k141_40_43

16. Flavodoxin reductase (NADPH) (FLDR), EC 1.19.1.1
   Flavodoxin (oxidized) - obsolete + H+ + NADPH → Flavodoxin (reduced) - obsolete + NADP+  (cytosol)
   Genes: k141_142_12
   KEGG R11485; MetaNetX MNXR99598

17. Aldose 1 epimerase (GALM)
   D-Galactose ⇌ Alpha D galactose  (cytosol)
   Genes: k141_93_28

18. Galactokinase (GALK2)
   Alpha D galactose + ATP → ADP + Alpha-D-Galactose 1-phosphate + H+  (cytosol)
   Genes: k141_93_30

19. Glutamine synthetase (GLNS_1)
   ATP + L-Glutamate + Ammonia → ADP + L-Glutamine + Phosphate  (cytosol)
   Genes: k141_148_57 or k141_94_32

20. Glutamyl tRNA synthetase (GLUTRS_2)
   ATP + L-Glutamate + TRNA (Glu) → AMP + L-Glutamyl-tRNA(Glu) + Diphosphate  (cytosol)
   Genes: k141_106_11

21. Glutaredoxin reductase (GRXR), EC 1.8.4.2
   Glutaredoxin (oxidized) + 2 Reduced glutathione → Glutaredoxin (reduced) + Oxidized glutathione  (cytosol)
   MetaNetX MNXR100431

22. Histidinol dehydrogenase (HISTDa_1)
   L-Histidinol + NAD+ → 2 H+ + L-Histidinal + NADH  (cytosol)
   Genes: k141_83_239

23. Histidinal dehydrogenase (HISTDb_1)
   H2O + L-Histidinal + NAD+ → H+ + L-Histidine + NADH  (cytosol)
   Genes: k141_83_239

24. 2C-methyl-D-erythritol 2,4 cyclodiphosphate dehydratase (FRDX) (MECDPDH3_syn)
   2-C-methyl-D-erythritol 2,4-cyclodiphosphate + 2 Reduced ferredoxin + H+ → 2 Oxidized ferredoxin + 1-hydroxy-2-methyl-2-(E)-butenyl 4-diphosphate + H2O  (cytosol)
   Genes: k141_71_16

25. NADH peroxidase (NADHPO), EC 1.11.1.1
   Hydrogen peroxide + H+ + NADH → 2 H2O + NAD+  (cytosol)
   Genes: k141_83_97 or (k141_145_63 and k141_145_64)
   Rhea 18509, 18510; KEGG R00090; MetaNetX MNXR101879

26. NADH oxidase (NOX), EC 1.6.3.1, 1.6.3.3
   H+ + NADH + O2 → Hydrogen peroxide + NAD+  (cytosol)
   Genes: k141_83_97
   Rhea 11264, 11265; KEGG R07171; MetaNetX MNXR102010

27. Naphthoate synthase a (NPHSa)
   H+ + O-Succinylbenzoyl-CoA → 1,4-Dihydroxy-2-naphthoyl-CoA + H2O  (cytosol)
   Genes: k141_83_102

28. Naphthoate synthase b (NPHSb)
   1,4-Dihydroxy-2-naphthoyl-CoA + H2O → CoA + 1,4-Dihydroxy-2-naphthoate + H+  (cytosol)

29. 1 4 dihydroxy 2 naphthoate octaprenyltransferase (DHNAOT_1)
   1,4-Dihydroxy-2-naphthoate + NAD+ + All-trans-Octaprenyl diphosphate → 2-Demethylmenaquinone 8 + CO2 + NADH + Diphosphate  (cytosol)

30. Pyrodoxine-5-phosphate synthase a (PDX5PSa)
   NAD+ + O-Phospho-4-hydroxy-L-threonine → 2-Amino-3-oxo-4-phosphonooxybutyrate + H+ + NADH  (cytosol)
   Genes: k141_138_16

31. Pyrodoxine-5-phosphate synthase b (PDX5PSb)
   2-Amino-3-oxo-4-phosphonooxybutyrate + H+ → 3-Amino-2-oxopropyl phosphate + CO2  (cytosol)

32. Pyrodoxine-5-phosphate synthase c (PDX5PSc)
   3-Amino-2-oxopropyl phosphate + 1-deoxy-D-xylulose 5-phosphate ⇌ 2 H2O + H+ + Pyridoxine 5'-phosphate + Phosphate  (cytosol)
   Genes: k141_103_20

33. Prenyl transferase (PREN)
   Farnesyl diphosphate + 4 Isopentenyl diphosphate → All-trans-Heptaprenyl diphosphate + 4 Diphosphate  (cytosol)
   Genes: k141_31_30

34. L-threonine deaminase (THRD_L_1)
   L-Threonine → 2-Oxobutanoate + H+ + Ammonia  (cytosol)
   Genes: k141_90_48

35. Tryptophan synthase (TRPS3_1)
   C'-(3-Indolyl)-glycerol 3-phosphate → Glyceraldehyde 3-phosphate + Indole  (cytosol)
   Genes: k141_21_28 and k141_21_34

36. Tryptophan synthase (TRPS2_1)
   Indole + L-Serine ⇌ H2O + L-Tryptophan  (cytosol)
   Genes: k141_21_28 and k141_21_34

37. Aromatic amino acid aminotransferase phenylalanine (araphe3)
   Indolepyruvate + L-Phenylalanine ⇌ Phenylpyruvate + L-Tryptophan  (cytosol)
   Genes: k141_85_21

38. Aromatic amino acid aminotransferase phenylalanine (araphe1)
   4-Methyl-2-oxopentanoate + L-Phenylalanine ⇌ L-Leucine + Phenylpyruvate  (cytosol)
   Genes: k141_85_21

39. Aromatic amino acid aminotransferase tryptophan (aratry1)
   4-Methyl-2-oxopentanoate + L-Tryptophan ⇌ Indolepyruvate + L-Leucine  (cytosol)
   Genes: k141_85_21

40. Aromatic amino acid aminotransferase tryptophan (aratry2)
   (S)-3-Methyl-2-oxopentanoate + L-Tryptophan ⇌ L-Isoleucine + Indolepyruvate  (cytosol)
   Genes: k141_85_21

41. Aromatic amino acid aminotransferase phenylalanine (araphe2)
   (S)-3-Methyl-2-oxopentanoate + L-Phenylalanine ⇌ L-Isoleucine + Phenylpyruvate  (cytosol)
   Genes: k141_85_21

42. Aromatic amino acid aminotransferase tyrosine (aratyr2)
   (S)-3-Methyl-2-oxopentanoate + L-Tyrosine ⇌ 3-(4-Hydroxyphenyl)pyruvate + L-Isoleucine  (cytosol)
   Genes: k141_85_21

43. Aromatic amino acid aminotransferase tyrosine (aratyr1)
   4-Methyl-2-oxopentanoate + L-Tyrosine ⇌ 3-(4-Hydroxyphenyl)pyruvate + L-Leucine  (cytosol)
   Genes: k141_85_21

44. Aromatic amino acid aminotransferase tyrosine (aratyr3)
   Phenylpyruvate + L-Tyrosine ⇌ 3-(4-Hydroxyphenyl)pyruvate + L-Phenylalanine  (cytosol)
   Genes: k141_85_21

45. Aromatic amino acid aminotransferase tyrosine (aratyr4)
   Indolepyruvate + L-Tyrosine ⇌ 3-(4-Hydroxyphenyl)pyruvate + L-Tryptophan  (cytosol)
   Genes: k141_85_21

46. Glycine oxidoreductase (NADH) (GOR1)
   Glyoxylate + 2 H+ + NADH + Ammonia → Glycine + H2O + NAD+  (cytosol)
   Genes: k141_110_35

47. Glycine oxidase (GOX)
   Glycine + H2O + O2 → Glyoxylate + Hydrogen peroxide + H+ + Ammonia  (cytosol)
   Genes: k141_94_26

Genes: k141_78_12, k141_124_94, k141_125_116, k141_12_88, k141_83_232, k141_94_25, k141_110_35, k141_46_43, k141_21_32, k141_21_33, k141_153_60, k141_92_22, k141_153_281, k141_40_43, k141_142_12, k141_93_30, k141_93_28, k141_148_57, k141_94_32, k141_106_11, k141_94_26, k141_83_239, k141_71_16, k141_83_97, k141_145_63, k141_145_64, k141_83_102, k141_138_16, k141_103_20, k141_31_30, k141_90_48, k141_21_28, k141_21_34, k141_85_21